Aminoacyl-tRNA biosynthesis in Lactobacillus fermentum (strain CECT 5716)
Subsystem of Path2Models BMID000000142065, a genome-scale metabolic model of Lactobacillus fermentum (strain CECT 5716). It holds 23 reactions and 21 genes.
The model assigns no subsystems; reactions are grouped by the KEGG pathway of their KEGG reaction, so a group may be only a fragment of its pathway. Arrows are two-way because the pipeline did not curate directions.

- (6S)-5,6,7,8-tetrahydrofolate + N-formylmethionyl-tRNA(fMet) <=> 10-formyltetrahydrofolate(2-) + Met-tRNA(Met) in the intracellular. 10-Formyltetrahydrofolate:L-methionyl-tRNA N-formyltransferase (EC 2.1.2.9), encoded by LC40_0810. KEGG R03940.
- H(+) + diphosphate(3-) + AMP + Met-tRNA(Met) <=> ATP + L-methionine zwitterion + tRNA(Met) in the intracellular. L-Methionine:tRNAMet ligase (AMP-forming) (EC 6.1.1.10), encoded by LC40_0136. KEGG R03659.
- H(+) + ATP + L-cysteine zwitterion + tRNA(Cys) <=> diphosphate(3-) + AMP + L-cysteinyl-tRNA(Cys) in the intracellular. L-Cysteine:tRNA(Cys) ligase (AMP-forming) (EC 6.1.1.16), encoded by LC40_0195. KEGG R03650.
- H(+) + diphosphate(3-) + AMP + L-isoleucyl-tRNA(Ile) <=> L-isoleucine zwitterion + ATP + tRNA(Ile) in the intracellular. L-Isoleucine:tRNA(Ile) ligase (AMP-forming) (EC 6.1.1.5), encoded by LC40_0407. KEGG R03656.
- H(+) + diphosphate(3-) + AMP + Asn-tRNA(Asn) <=> L-asparagine zwitterion + ATP + tRNA(Asn) in the intracellular. L-Asparagine:tRNA(Asn) ligase (AMP-forming) (EC 6.1.1.22), encoded by LC40_0769. KEGG R03648.
- H(+) + diphosphate(3-) + AMP + L-histidyl-tRNA(His) <=> L-histidine zwitterion + ATP + tRNA(His) in the intracellular. L-Histidine:tRNA(His) ligase (AMP-forming) (EC 6.1.1.21), encoded by LC40_0547. KEGG R03655.
- H(+) + diphosphate(3-) + AMP + L-phenylalanyl-tRNA(Phe) <=> ATP + tRNA(Phe) + L-phenylalanine in the intracellular. L-Phenylalanine:tRNA(Ala) ligase (AMP-forming) (EC 6.1.1.20), encoded by LC40_0832. KEGG R03660.
- 2 H(+) + diphosphate(3-) + AMP + Arg-tRNA(Arg) <=> ATP + L-argininium(1+) + tRNA(Arg) in the intracellular. L-Arginine:tRNA(Arg) ligase (AMP-forming) (EC 6.1.1.19), encoded by LC40_0850. KEGG R03646.
- H(+) + diphosphate(3-) + AMP + glycyl-tRNA(Gly) <=> glycine + ATP + tRNA(Gly) in the intracellular. glycine:tRNA(Gly) ligase (AMP-forming) (EC 6.1.1.14), encoded by LC40_0554. KEGG R03654.
- ATP + L-aspartate(1-) + tRNA(Asp) <=> diphosphate(3-) + AMP + L-aspartyl-tRNA(Asn) in the intracellular. L-Aspartate:tRNA(Asp) ligase (AMP-forming) (EC 6.1.1.12, 6.1.1.23), encoded by LC40_0548. KEGG R05577.
- H2O + ATP + L-glutamine zwitterion + L-aspartyl-tRNA(Asn) <=> 2 H(+) + ADP + L-glutamate + Asn-tRNA(Asn) + phosphate in the intracellular. Asp-tRNA(Asn):L-glutamine amido-ligase (ADP-forming) (EC 6.3.5.6), encoded by LC40_0944 or LC40_0945. KEGG R04212.
- H2O + ATP + L-glutamine zwitterion + L-glutamyl-tRNA(Glu) <=> 2 H(+) + ADP + L-glutamate + Gln-tRNA(Gln) + phosphate in the intracellular. Glu-tRNA(Gln):L-glutamine amido-ligase(ADP-forming) (EC 6.3.5.7), encoded by LC40_0944 or LC40_0945. KEGG R03905.
- H(+) + ATP + tRNA(Gln) + L-glutamate <=> diphosphate(3-) + AMP + L-glutamyl-tRNA(Glu) in the intracellular. L-Glutamate:tRNA(Gln) ligase (AMP-forming) (EC 6.1.1.24), encoded by LC40_0194. KEGG R03651.
- ATP + L-glutamate + tRNA(Glu) <=> diphosphate(3-) + AMP + L-glutamyl-tRNA(Glu) in the intracellular. L-glutamate:tRNA(Glu) ligase (AMP-forming) (EC 6.1.1.17, 6.1.1.24), encoded by LC40_0194. KEGG R05578.
- H(+) + diphosphate(3-) + AMP + L-seryl-tRNA(Ser) <=> ATP + L-serine + tRNA(Ser) in the intracellular. L-Serine:tRNA(Ser) ligase (AMP-forming) (EC 6.1.1.11), encoded by LC40_0050. KEGG R03662.
- H(+) + ATP + L-serine + tRNA(Sec) <=> diphosphate(3-) + AMP + L-seryl-tRNA(Sec) in the intracellular. L-serine:tRNASec ligase (AMP-forming) (EC 6.1.1.11), encoded by LC40_0050. KEGG R08218.
- H(+) + diphosphate(3-) + AMP + L-valyl-tRNA(Val) <=> L-valine zwitterion + ATP + tRNA(Val) in the intracellular. L-Valine:tRNAVal ligase (AMP-forming) (EC 6.1.1.9), encoded by LC40_0342. KEGG R03665.
- H(+) + diphosphate(3-) + AMP + Ala-tRNA(Ala) <=> ATP + L-alanine zwitterion + tRNA(Ala) in the intracellular. L-Alanine:tRNA(Ala) ligase (AMP-forming) (EC 6.1.1.7), encoded by LC40_0353. KEGG R03038.
- H(+) + ATP + L-lysinium(1+) + MNXM95609 <=> diphosphate(3-) + AMP + L-lysyl-tRNA(Lys) in the intracellular. L-Lysine:tRNALys ligase (AMP-forming) (EC 6.1.1.6), encoded by LC40_0159. KEGG R03658.
- H(+) + diphosphate(3-) + AMP + Leu-tRNA(Leu) <=> L-leucine zwitterion + ATP + tRNA(Leu) in the intracellular. L-Leucine:tRNA(Leu) ligase (AMP-forming) (EC 6.1.1.4), encoded by LC40_0860. KEGG R03657.
- H(+) + diphosphate(3-) + AMP + L-threonyl-tRNA(Thr) <=> L-threonine zwitterion + ATP + tRNA(Thr) in the intracellular. L-Threonine:tRNA(Thr) ligase (AMP-forming) (EC 6.1.1.3), encoded by LC40_1160. KEGG R03663.
- H(+) + diphosphate(3-) + AMP + L-tryptophyl-tRNA(Trp) <=> ATP + tRNA(Trp) + L-tryptophan zwitterion in the intracellular. L-Tryptophan -tRNA(Trp) ligase (AMP-forming) (EC 6.1.1.2), encoded by LC40_0052. KEGG R03664.
- H(+) + diphosphate(3-) + AMP + L-tyrosyl-tRNA(Tyr) <=> ATP + L-tyrosine zwitterion + tRNA(Tyr) in the intracellular. L-Tyrosine:tRNA(Tyr) ligase (AMP-forming) (EC 6.1.1.1), encoded by LC40_0053. KEGG R02918.

Genes: LC40_0810, LC40_0407, LC40_0769, LC40_0547, LC40_0832, LC40_0850, LC40_0195, LC40_0554, LC40_0548, LC40_0050, LC40_0136, LC40_0342, LC40_0353, LC40_0159, LC40_0860, LC40_1160, LC40_0052, LC40_0053, LC40_0944, LC40_0945, LC40_0194